Transport, periplasmatic in Salmonella enterica subsp enterica serovar Enteritidis str 642046 4 7 (part 2 of 2)
Subsystem of AGORA2 Salmonella enterica subsp enterica serovar Enteritidis str 642046 4 7, a genome-scale metabolic model of Salmonella enterica subsp enterica serovar Enteritidis str 642046 4 7, version 2.01. It holds 420 reactions.

reaction | equation | compartment | EC | gene rule | PMID
GLYC3Pabcpp: sn-Glycerol 3-phosphate transport via ABC system, periplasmatic | ATP [cytosol] + Glycerol 3-phosphate [periplasm] + Water [cytosol] → ADP [cytosol] + Glycerol 3-phosphate [cytosol] + proton [cytosol] + hydrogenphosphate [cytosol] | several | 3.6.3.20 | - | -
GLYCYStex: Gly-Cys diffusion extracellular to periplasm | Gly-Cys [extracellular space] ⇌ Gly-Cys [periplasm] | several | - | - | -
GLYCYSabcpp: Gly-Cys ABC transporter, periplasmatic | ATP [cytosol] + Gly-Cys [periplasm] + Water [cytosol] → ADP [cytosol] + Gly-Cys [cytosol] + proton [cytosol] + hydrogenphosphate [cytosol] | several | - | - | -
GLYCtex: Glycerol diffusion extracellular to periplasm | Glycerol [extracellular space] ⇌ Glycerol [periplasm] | several | - | - | -
GLYCtpp: Glycerol Transport via Channel, periplasmatic | Glycerol [cytosol] ⇌ Glycerol [periplasm] | several | - | - | -
GLYGLNtex: Glycyl-L-glutamine diffusion extracellular to periplasm | Glycyl-L-glutamine [extracellular space] ⇌ Glycyl-L-glutamine [periplasm] | several | - | - | -
GLYGLNabcpp: Glycyl-L-glutamine transport via ABC system, periplasmatic | ATP [cytosol] + Glycyl-L-glutamine [periplasm] + Water [cytosol] → ADP [cytosol] + Glycyl-L-glutamine [cytosol] + proton [cytosol] + hydrogenphosphate [cytosol] | several | - | - | -
GLYGLUtex: Glycyl-L-glutamate diffusion extracellular to periplasm | Glycyl-L-glutamate [extracellular space] ⇌ Glycyl-L-glutamate [periplasm] | several | - | - | -
GLYGLUabcpp: Glycyl-L-glutamate transport via ABC system, periplasmatic | ATP [cytosol] + Glycyl-L-glutamate [periplasm] + Water [cytosol] → ADP [cytosol] + Glycyl-L-glutamate [cytosol] + proton [cytosol] + hydrogenphosphate [cytosol] | several | - | - | -
GLYLEUtex: Glycylleucine diffusion extracellular to periplasm | Glycylleucine [extracellular space] ⇌ Glycylleucine [periplasm] | several | - | - | -
GLYLEUPEPT1tcpp: Transport of Glycylleucine by the Apical Pept1 Amino Acid Transporters, periplasmatic | Glycylleucine [periplasm] + proton [periplasm] → Glycylleucine [cytosol] + proton [cytosol] | several | - | - | -
GLYMETtex: Glycyl-L-methionine diffusion extracellular to periplasm | Glycyl-L-methionine [extracellular space] ⇌ Glycyl-L-methionine [periplasm] | several | - | - | -
GLYMETabcpp: Glycyl-L-methionine transport via ABC system, periplasmatic | ATP [cytosol] + Glycyl-L-methionine [periplasm] + Water [cytosol] → ADP [cytosol] + Glycyl-L-methionine [cytosol] + proton [cytosol] + hydrogenphosphate [cytosol] | several | - | - | -
GLYPHEtex: Glycylphenylalanine diffusion extracellular to periplasm | Glycylphenylalanine [extracellular space] ⇌ Glycylphenylalanine [periplasm] | several | - | - | -
GLYPHEabcpp: Glycyl-L-phenylalanine transport via ABC system, periplasmatic | ATP [cytosol] + Glycylphenylalanine [periplasm] + Water [cytosol] → ADP [cytosol] + Glycylphenylalanine [cytosol] + proton [cytosol] + hydrogenphosphate [cytosol] | several | - | - | -
GLYPROtex: Glycylproline diffusion extracellular to periplasm | Glycylproline [extracellular space] ⇌ Glycylproline [periplasm] | several | - | - | -
GLYPROabcpp: Glycyl-L-proline transport via ABC system, periplasmatic | ATP [cytosol] + Glycylproline [periplasm] + Water [cytosol] → ADP [cytosol] + Glycylproline [cytosol] + proton [cytosol] + hydrogenphosphate [cytosol] | several | - | - | -
GLYTYRtex: Glycyl-L-tyrosine diffusion extracellular to periplasm | Glycyl-L-tyrosine [extracellular space] ⇌ Glycyl-L-tyrosine [periplasm] | several | - | - | -
GLYTYRabcpp: Glycyl-L-tyrosine transport via ABC system, periplasmatic | ATP [cytosol] + Glycyl-L-tyrosine [periplasm] + Water [cytosol] → ADP [cytosol] + Glycyl-L-tyrosine [cytosol] + proton [cytosol] + hydrogenphosphate [cytosol] | several | - | - | -
GLYtex: Glycine diffusion extracellular to periplasm | Glycine [extracellular space] ⇌ Glycine [periplasm] | several | - | - | -
GLYt2rpp: Glycine Reversible Transport via Proton Symport, periplasmatic | Glycine [periplasm] + proton [periplasm] ⇌ Glycine [cytosol] + proton [cytosol] | several | - | - | -
H2Otex: Water diffusion extracellular to periplasm | Water [extracellular space] ⇌ Water [periplasm] | several | - | - | -
H2Otpp: H2O Transport via Diffusion, periplasmatic | Water [periplasm] ⇌ Water [cytosol] | several | - | - | -
H2Stex: Hydrogen sulfide diffusion extracellular to periplasm | Hydrogen sulfide [extracellular space] ⇌ Hydrogen sulfide [periplasm] | several | - | - | -
H2Stpp: h2s transport (diffusion), periplasmatic | Hydrogen sulfide [periplasm] ⇌ Hydrogen sulfide [cytosol] | several | - | - | -
HDCAtex: Hexadecanoate (n-C16:0) diffusion extracellular to periplasm | Hexadecanoate (n-C16:0) [extracellular space] ⇌ Hexadecanoate (n-C16:0) [periplasm] | several | - | - | -
HDCAt2pp: Hexadecanoate transport via proton symport, periplasmatic | proton [periplasm] + Hexadecanoate (n-C16:0) [periplasm] → proton [cytosol] + Hexadecanoate (n-C16:0) [cytosol] | several | - | - | -
HG2abcpp: Mercury (Hg+2) ABC transporter, periplasmatic | ATP [cytosol] + Water [cytosol] + Hg2+ [cytosol] → ADP [cytosol] + proton [cytosol] + Hg2+ [periplasm] + hydrogenphosphate [cytosol] | several | - | - | -
HG2tex: Hg2+ diffusion extracellular to periplasm | Hg2+ [extracellular space] ⇌ Hg2+ [periplasm] | several | - | - | -
HIS_Ltex: L-histidine diffusion extracellular to periplasm | L-histidine [extracellular space] ⇌ L-histidine [periplasm] | several | - | - | -
HISCAT1pp: Transport of L-Histidine by Y+ Transporter, periplasmatic | L-histidine [cytosol] ⇌ L-histidine [periplasm] | several | - | - | -
HISabcpp: L-histidine transport via ABC system, periplasmatic | ATP [cytosol] + Water [cytosol] + L-histidine [periplasm] → ADP [cytosol] + proton [cytosol] + L-histidine [cytosol] + hydrogenphosphate [cytosol] | several | 3.6.3.21 | - | -
HISt2pp: L histidine transport in via proton symport, periplasmatic | proton [periplasm] + L-histidine [periplasm] → proton [cytosol] + L-histidine [cytosol] | several | - | - | -
HXANtex: Hypoxanthine diffusion extracellular to periplasm | Hypoxanthine [extracellular space] ⇌ Hypoxanthine [periplasm] | several | - | - | -
HYXNtpp: Hypoxanthine Transport, periplasmatic | Hypoxanthine [periplasm] ⇌ Hypoxanthine [cytosol] | several | - | - | -
Htex: proton diffusion extracellular to periplasm | proton [extracellular space] ⇌ proton [periplasm] | several | - | - | -
IDON_Ltex: L-Idonate diffusion extracellular to periplasm | L-Idonate [extracellular space] ⇌ L-Idonate [periplasm] | several | - | - | -
IDONt2rpp: L-idonate transport via proton symport, reversible, periplasmatic | proton [periplasm] + L-Idonate [periplasm] ⇌ proton [cytosol] + L-Idonate [cytosol] | several | 3.6.3 | - | -
ILE_Ltex: L-isoleucine diffusion extracellular to periplasm | L-isoleucine [extracellular space] ⇌ L-isoleucine [periplasm] | several | - | - | -
ILEabcpp: L-isoleucine transport via ABC system, periplasmatic | ATP [cytosol] + Water [cytosol] + L-isoleucine [periplasm] → ADP [cytosol] + proton [cytosol] + L-isoleucine [cytosol] + hydrogenphosphate [cytosol] | several | - | - | -
ILEt2rpp: L-isoleucine reversible transport via proton symport, periplasmatic | proton [periplasm] + L-isoleucine [periplasm] ⇌ proton [cytosol] + L-isoleucine [cytosol] | several | - | - | -
ISNZDtex: Isoniazid diffusion extracellular to periplasm | Isoniazid [extracellular space] ⇌ Isoniazid [periplasm] | several | - | - | -
ISNZDppp: Isoniazid permease, periplasmatic | Isoniazid [periplasm] ⇌ Isoniazid [cytosol] | several | - | - | -
Ktex: potassium diffusion extracellular to periplasm | potassium [extracellular space] ⇌ potassium [periplasm] | several | - | - | -
Kt1rpp: potassium transport via uniport reversible (facilitated diffusion), periplasmatic | potassium [periplasm] ⇌ potassium [cytosol] | several | - | - | -
Kt3pp: potassium proton antiporter irreversible, periplasmatic | proton [periplasm] + potassium [cytosol] → proton [cytosol] + potassium [periplasm] | several | - | - | -
LAC_Dtex: D-lactate diffusion extracellular to periplasm | D-lactate [extracellular space] ⇌ D-lactate [periplasm] | several | - | - | -
D_LACt2pp: D-Lactate Transport via Proton Symport, periplasmatic | proton [periplasm] + D-lactate [periplasm] ⇌ proton [cytosol] + D-lactate [cytosol] | several | - | - | -
LAC_Ltex: L-lactate diffusion extracellular to periplasm | L-lactate [extracellular space] ⇌ L-lactate [periplasm] | several | - | - | -
L_LACt2rpp: L-Lactate Reversible Transport via Proton Symport, periplasmatic | proton [periplasm] + L-lactate [periplasm] ⇌ proton [cytosol] + L-lactate [cytosol] | several | - | - | -
LEU_Ltex: L-leucine diffusion extracellular to periplasm | L-leucine [extracellular space] ⇌ L-leucine [periplasm] | several | - | - | -
LEUabcpp: L-leucine transport via ABC system, periplasmatic | ATP [cytosol] + Water [cytosol] + L-leucine [periplasm] → ADP [cytosol] + proton [cytosol] + L-leucine [cytosol] + hydrogenphosphate [cytosol] | several | - | - | -
LEUt2rpp: L-leucine reversible transport via proton symport, periplasmatic | proton [periplasm] + L-leucine [periplasm] ⇌ proton [cytosol] + L-leucine [cytosol] | several | - | - | -
M01989tex: Glycodeoxycholic Acid diffusion extracellular to periplasm | Glycodeoxycholic Acid [extracellular space] ⇌ Glycodeoxycholic Acid [periplasm] | several | - | - | -
MALTHXtex: Maltohexaose diffusion extracellular to periplasm | Maltohexaose [extracellular space] ⇌ Maltohexaose [periplasm] | several | - | - | -
MALTHXabcpp: maltohexaose transport via ABC system, periplasmatic | ATP [cytosol] + Water [cytosol] + Maltohexaose [periplasm] → ADP [cytosol] + proton [cytosol] + Maltohexaose [cytosol] + hydrogenphosphate [cytosol] | several | - | - | -
MALTTRtex: maltotriose diffusion extracellular to periplasm | maltotriose [extracellular space] ⇌ maltotriose [periplasm] | several | - | - | -
MALTTRabcpp: Maltotriose transport via ABC system, periplasmatic | ATP [cytosol] + Water [cytosol] + maltotriose [periplasm] → ADP [cytosol] + proton [cytosol] + maltotriose [cytosol] + hydrogenphosphate [cytosol] | several | 3.6.3 | - | -
MALTtex: Maltose diffusion extracellular to periplasm | Maltose [extracellular space] ⇌ Maltose [periplasm] | several | - | - | -
MALTabcpp: maltose transport via ABC system, periplasmatic | ATP [cytosol] + Water [cytosol] + Maltose [periplasm] → ADP [cytosol] + proton [cytosol] + Maltose [cytosol] + hydrogenphosphate [cytosol] | several | 3.6.3.19 | - | -
MALTptspp: maltose transport via PEP:Pyr PTS, periplasmatic | Maltose [periplasm] + Phosphoenolpyruvate [cytosol] → Maltose 6-phosphate [cytosol] + Pyruvate [cytosol] | several | - | - | -
MAL_Ltex: (S)-malate(2-) diffusion extracellular to periplasm | L-malate [extracellular space] ⇌ L-malate [periplasm] | several | - | - | -
MALNAtpp: na1[c]/malate symporter, periplasmatic | L-malate [periplasm] + Sodium [periplasm] ⇌ L-malate [cytosol] + Sodium [cytosol] | several | - | - | -
MALt2rpp: L-malate reversible transport via proton symport, periplasmatic | proton [periplasm] + L-malate [periplasm] ⇌ proton [cytosol] + L-malate [cytosol] | several | - | - | -
MALt2_2pp: Malate transport via proton symport (2 H), periplasmatic | 2 proton [periplasm] + L-malate [periplasm] → 2 proton [cytosol] + L-malate [cytosol] | several | - | - | -
MAN6Ptex: D-Mannose 6-phosphate diffusion extracellular to periplasm | D-Mannose 6-phosphate [extracellular space] ⇌ D-Mannose 6-phosphate [periplasm] | several | - | - | -
MAN6Pt6_2pp: Mannose-6-phosphate transport via phosphate antiport, periplasmatic | D-Mannose 6-phosphate [periplasm] + 2 hydrogenphosphate [cytosol] → D-Mannose 6-phosphate [cytosol] + 2 hydrogenphosphate [periplasm] | several | - | - | -
MANTRtex: mannotriose (beta-1,4) diffusion extracellular to periplasm | mannotriose (beta-1,4) [extracellular space] ⇌ mannotriose (beta-1,4) [periplasm] | several | - | - | -
MANTRabcpp: mannotriose transport via ABC transporter, periplasmatic | ATP [cytosol] + Water [cytosol] + mannotriose (beta-1,4) [periplasm] → ADP [cytosol] + proton [cytosol] + mannotriose (beta-1,4) [cytosol] + hydrogenphosphate [cytosol] | several | - | - | -
MANtex: D-Mannose diffusion extracellular to periplasm | D-Mannose [extracellular space] ⇌ D-Mannose [periplasm] | several | - | - | -
MANabcpp: mannose transport via ABC transporter, periplasmatic | ATP [cytosol] + Water [cytosol] + D-Mannose [periplasm] → ADP [cytosol] + proton [cytosol] + D-Mannose [cytosol] + hydrogenphosphate [cytosol] | several | - | - | -
MANptspp: D-mannose transport via PEP:Pyr PTS, periplasmatic | D-Mannose [periplasm] + Phosphoenolpyruvate [cytosol] → D-Mannose 6-phosphate [cytosol] + Pyruvate [cytosol] | several | - | - | -
MELIBtex: Melibiose diffusion extracellular to periplasm | Melibiose [extracellular space] ⇌ Melibiose [periplasm] | several | - | - | -
MELIBabcpp: melibiose transport via ABC system (import), periplasmatic | ATP [cytosol] + Water [cytosol] + Melibiose [periplasm] → ADP [cytosol] + proton [cytosol] + Melibiose [cytosol] + hydrogenphosphate [cytosol] | several | - | - | -
MELIBt2rpp: Melibiose transport in via symport, reversible, periplasmatic | proton [periplasm] + Melibiose [periplasm] ⇌ proton [cytosol] + Melibiose [cytosol] | several | - | - | -
MEOHtex: methanol diffusion extracellular to periplasm | methanol [extracellular space] ⇌ methanol [periplasm] | several | - | - | -
MEOHt2pp: Methanol Diffusion, periplasmatic | methanol [periplasm] ⇌ methanol [cytosol] | several | - | - | -
METALAtex: L-methionyl-L-alanine diffusion extracellular to periplasm | L-methionyl-L-alanine [extracellular space] ⇌ L-methionyl-L-alanine [periplasm] | several | - | - | -
METALAabcpp: L-methionyl-L-alanine transport via ABC system, periplasmatic | ATP [cytosol] + Water [cytosol] + L-methionyl-L-alanine [periplasm] → ADP [cytosol] + proton [cytosol] + L-methionyl-L-alanine [cytosol] + hydrogenphosphate [cytosol] | several | - | - | -
METSOX_R_Ltex: L-methionine-R-sulfoxide diffusion extracellular to periplasm | L-methionine-R-sulfoxide [extracellular space] ⇌ L-methionine-R-sulfoxide [periplasm] | several | - | - | -
METSOX2abcpp: L-methionine R-oxide transport via ABC system, periplasmatic | ATP [cytosol] + Water [cytosol] + L-methionine-R-sulfoxide [periplasm] → ADP [cytosol] + proton [cytosol] + L-methionine-R-sulfoxide [cytosol] + hydrogenphosphate [cytosol] | several | - | - | -
METSOX_S_Ltex: L-Methionine Sulfoxide diffusion extracellular to periplasm | L-Methionine Sulfoxide [extracellular space] ⇌ L-Methionine Sulfoxide [periplasm] | several | - | - | -
METSOX1abcpp: L-methionine S-oxide transport via ABC system, periplasmatic | ATP [cytosol] + Water [cytosol] + L-Methionine Sulfoxide [periplasm] → ADP [cytosol] + proton [cytosol] + L-Methionine Sulfoxide [cytosol] + hydrogenphosphate [cytosol] | several | - | - | -
MET_Dtex: D-Methionine diffusion extracellular to periplasm | D-Methionine [extracellular space] ⇌ D-Methionine [periplasm] | several | - | - | -
METDabcpp: D-methionine transport via ABC system, periplasmatic | ATP [cytosol] + Water [cytosol] + D-Methionine [periplasm] → ADP [cytosol] + proton [cytosol] + D-Methionine [cytosol] + hydrogenphosphate [cytosol] | several | - | - | -
MET_Ltex: L-methionine diffusion extracellular to periplasm | L-methionine [extracellular space] ⇌ L-methionine [periplasm] | several | - | - | -
METabcpp: L-methionine transport via ABC system, periplasmatic | ATP [cytosol] + Water [cytosol] + L-methionine [periplasm] → ADP [cytosol] + proton [cytosol] + L-methionine [cytosol] + hydrogenphosphate [cytosol] | several | - | - | -
MG2tex: magnesium diffusion extracellular to periplasm | magnesium [extracellular space] ⇌ magnesium [periplasm] | several | - | - | -
MG2abcpp: magnesium transport via ABC system, periplasmatic | ATP [cytosol] + Water [cytosol] + magnesium [periplasm] → ADP [cytosol] + proton [cytosol] + magnesium [cytosol] + hydrogenphosphate [cytosol] | several | - | - | -
MGt5pp: magnesium transport in/out via permease (no H+), periplasmatic | magnesium [cytosol] ⇌ magnesium [periplasm] | several | - | - | -
MK8tpp: Menaquinone Secretion/ Uptake (Menaquinone 8), periplasmatic | Menaquinone 8 [cytosol] ⇌ Menaquinone 8 [periplasm] | several | - | - | -
MQN8tex: Menaquinone 8 diffusion extracellular to periplasm | Menaquinone 8 [extracellular space] ⇌ Menaquinone 8 [periplasm] | several | - | - | -
MN2tex: Mn2+ diffusion extracellular to periplasm | Mn2+ [extracellular space] ⇌ Mn2+ [periplasm] | several | - | - | -
MNabcpp: manganese transport via ABC system, periplasmatic | ATP [cytosol] + Water [cytosol] + Mn2+ [periplasm] → ADP [cytosol] + proton [cytosol] + Mn2+ [cytosol] + hydrogenphosphate [cytosol] | several | - | - | -
MNt2pp: manganese transport in via proton symport, periplasmatic | proton [periplasm] + Mn2+ [periplasm] → proton [cytosol] + Mn2+ [cytosol] | several | - | - | -
MNLtex: D-Mannitol diffusion extracellular to periplasm | D-Mannitol [extracellular space] ⇌ D-Mannitol [periplasm] | several | - | - | -
MNLptspp: mannitol transport via PEP:Pyr PTS, periplasmatic | D-Mannitol [periplasm] + Phosphoenolpyruvate [cytosol] → D-Mannitol 1-phosphate [cytosol] + Pyruvate [cytosol] | several | - | - | -
NA1tex: Sodium diffusion extracellular to periplasm | Sodium [extracellular space] ⇌ Sodium [periplasm] | several | - | - | -
NACt2rpp: Nicotinic acid transport by proton symport reversible, periplasmatic | proton [cytosol] + Nicotinate [cytosol] ⇌ proton [periplasm] + Nicotinate [periplasm] | several | - | - | -
NACtex: Nicotinate diffusion extracellular to periplasm | Nicotinate [extracellular space] ⇌ Nicotinate [periplasm] | several | - | - | -
NAt3pp: sodium transport out via proton antiport, periplasmatic | proton [periplasm] + Sodium [cytosol] → proton [cytosol] + Sodium [periplasm] | several | - | - | -
NCHLPHNCLtex: Nitrosochloramphenicol diffusion extracellular to periplasm | Nitrosochloramphenicol [extracellular space] ⇌ Nitrosochloramphenicol [periplasm] | several | - | - | -
NH4tbpp: Transport of Ammonium ion, periplasmatic | Ammonium [periplasm] ⇌ Ammonium [cytosol] | several | - | - | -
NH4tex: Ammonium diffusion extracellular to periplasm | Ammonium [extracellular space] ⇌ Ammonium [periplasm] | several | - | - | -
NI2tex: nickel diffusion extracellular to periplasm | nickel [extracellular space] ⇌ nickel [periplasm] | several | - | - | -
NIabcpp: nickel transport via ABC system, periplasmatic | ATP [cytosol] + Water [cytosol] + nickel [periplasm] → ADP [cytosol] + proton [cytosol] + nickel [cytosol] + hydrogenphosphate [cytosol] | several | - | - | -
NMNtex: NMN diffusion extracellular to periplasm | NMN [extracellular space] ⇌ NMN [periplasm] | several | - | - | -
NMNPpp: NMN permease, periplasmatic | NMN [periplasm] → NMN [cytosol] | several | - | - | -
NO2tex: Nitrite diffusion extracellular to periplasm | Nitrite [extracellular space] ⇌ Nitrite [periplasm] | several | - | - | -
NO2t2pp: nitrite transport in via proton symport, irreversible, periplasmatic | proton [periplasm] + Nitrite [periplasm] → proton [cytosol] + Nitrite [cytosol] | several | - | - | -
NO3t7pp: nitrate transport in via nitrite antiport, periplasmatic | Nitrite [cytosol] + Nitrate [periplasm] → Nitrite [periplasm] + Nitrate [cytosol] | several | - | - | -
NO3tex: Nitrate diffusion extracellular to periplasm | Nitrate [extracellular space] ⇌ Nitrate [periplasm] | several | - | - | -
NO3t2pp: nitrate transport in via proton symport, periplasmatic | proton [periplasm] + Nitrate [periplasm] → proton [cytosol] + Nitrate [cytosol] | several | - | - | -
NZPtex: Nitrazepam, Benzalin, Neozepam diffusion extracellular to periplasm | Nitrazepam, Benzalin, Neozepam [extracellular space] ⇌ Nitrazepam, Benzalin, Neozepam [periplasm] | several | - | - | -
O2t5ipp: O2 transport in via diffusion, periplasmatic | O2 [periplasm] → O2 [cytosol] | several | - | - | -
O2tex: O2 diffusion extracellular to periplasm | O2 [extracellular space] ⇌ O2 [periplasm] | several | - | - | -
OAAtex: Oxaloacetate diffusion extracellular to periplasm | Oxaloacetate [extracellular space] ⇌ Oxaloacetate [periplasm] | several | 5.3.2.2 | - | -
OAAt2rpp: Oxaloacetate transport in via proton symport reversible, periplasmatic | proton [periplasm] + Oxaloacetate [periplasm] ⇌ proton [cytosol] + Oxaloacetate [cytosol] | several | - | - | -
OCDCAtex: octadecanoate (n-C18:0) diffusion extracellular to periplasm | octadecanoate (n-C18:0) [extracellular space] ⇌ octadecanoate (n-C18:0) [periplasm] | several | - | - | -
OCDCAt2pp: Octadecanoate transport via proton symport, periplasmatic | proton [periplasm] + octadecanoate (n-C18:0) [periplasm] → proton [cytosol] + octadecanoate (n-C18:0) [cytosol] | several | - | - | -
OXAtepp: Oxalate secretion by diffusion, periplasmatic | oxalate(2-) [cytosol] → oxalate(2-) [periplasm] | several | - | - | -
OXAtex: oxalate(2-) diffusion extracellular to periplasm | oxalate(2-) [extracellular space] ⇌ oxalate(2-) [periplasm] | several | - | - | -
PBtex: Lead diffusion extracellular to periplasm | Lead [extracellular space] ⇌ Lead [periplasm] | several | - | - | -
PBtpp: Lead (Pb+2) ABC transporter, periplasmatic | ATP [cytosol] + Water [cytosol] + Lead [cytosol] → ADP [cytosol] + proton [cytosol] + Lead [periplasm] + hydrogenphosphate [cytosol] | several | - | - | -
PCRESOLtex: p-Cresol diffusion extracellular to periplasm | p-Cresol [extracellular space] ⇌ p-Cresol [periplasm] | several | - | - | -
PCRESOLt2rpp: p-cresol transport via proton symport, periplasmatic | proton [periplasm] + p-Cresol [periplasm] ⇌ proton [cytosol] + p-Cresol [cytosol] | several | - | - | -
PHEMEtex: Protoheme diffusion extracellular to periplasm | Protoheme [extracellular space] ⇌ Protoheme [periplasm] | several | - | - | -
HEMEtipp: Heme transport via ABC system, periplasmatic | ATP [cytosol] + Water [cytosol] + Protoheme [periplasm] → ADP [cytosol] + proton [cytosol] + Protoheme [cytosol] + hydrogenphosphate [cytosol] | several | - | - | -
PHE_Ltex: L-phenylalanine diffusion extracellular to periplasm | L-phenylalanine [extracellular space] ⇌ L-phenylalanine [periplasm] | several | - | - | -
PHEt2pp: L-phenylalanine transport via proton symport, periplasmatic | proton [periplasm] + L-phenylalanine [periplasm] → proton [cytosol] + L-phenylalanine [cytosol] | several | - | - | -
PHEtecpp: Transport of L-Phenylalanine  via Diffusion, periplasmatic | L-phenylalanine [periplasm] ⇌ L-phenylalanine [cytosol] | several | - | - | -
PIMEtex: Pimelate diffusion extracellular to periplasm | Pimelate [extracellular space] ⇌ Pimelate [periplasm] | several | - | - | -
PIMEtrpp: pimelate transport via diffusion, reversible, periplasmatic | Pimelate [periplasm] ⇌ Pimelate [cytosol] | several | - | - | -
PIabcpp: phosphate transport via ABC system, periplasmatic | ATP [cytosol] + Water [cytosol] + hydrogenphosphate [periplasm] → ADP [cytosol] + proton [cytosol] + 2 hydrogenphosphate [cytosol] | several | - | - | -
PIt6bipp: PIt6b irreversible, periplasmatic | proton [periplasm] + hydrogenphosphate [periplasm] → proton [cytosol] + hydrogenphosphate [cytosol] | several | - | - | -
PIt7irpp: PIt7ir, periplasmatic | 3 Sodium [periplasm] + hydrogenphosphate [periplasm] → 3 Sodium [cytosol] + hydrogenphosphate [cytosol] | several | - | - | -
PItex: hydrogenphosphate diffusion extracellular to periplasm | hydrogenphosphate [extracellular space] ⇌ hydrogenphosphate [periplasm] | several | - | - | -
PNTO_Rtex: (R)-Pantothenate diffusion extracellular to periplasm | (R)-Pantothenate [extracellular space] ⇌ (R)-Pantothenate [periplasm] | several | - | - | -
PNTOt4pp: Pantothenate sodium symporter, periplasmatic | Sodium [periplasm] + (R)-Pantothenate [periplasm] → Sodium [cytosol] + (R)-Pantothenate [cytosol] | several | - | - | -
PPAt2rpp: Propionate transport via proton symport reversible, periplasmatic | proton [cytosol] + Propionate [cytosol] ⇌ proton [periplasm] + Propionate [periplasm] | several | - | - | -
PPAtex: propionate diffusion extracellular to periplasm | Propionate [extracellular space] ⇌ Propionate [periplasm] | several | - | - | -
PPItepp: Diphosphate exporter, periplasmatic | Diphosphate [cytosol] → Diphosphate [periplasm] | several | - | - | -
PPItex: Diphosphate diffusion extracellular to periplasm | Diphosphate [extracellular space] ⇌ Diphosphate [periplasm] | several | - | - | -
PPPNtex: Phenylpropanoate diffusion extracellular to periplasm | Phenylpropanoate [extracellular space] ⇌ Phenylpropanoate [periplasm] | several | - | - | -
PPPNt2rpp: 3-phenylpropionate transport via proton symport, reversible, periplasmatic | proton [periplasm] + Phenylpropanoate [periplasm] ⇌ proton [cytosol] + Phenylpropanoate [cytosol] | several | - | - | -
PRO_Ltex: L-proline diffusion extracellular to periplasm | L-proline [extracellular space] ⇌ L-proline [periplasm] | several | - | - | -
PROPAT4tepp: Transport of Proline via Pat4, periplasmatic | L-proline [periplasm] ⇌ L-proline [cytosol] | several | - | - | -
PROabcpp: L-proline transport via ABC system, periplasmatic | ATP [cytosol] + Water [cytosol] + L-proline [periplasm] → ADP [cytosol] + proton [cytosol] + hydrogenphosphate [cytosol] + L-proline [cytosol] | several | - | - | -
PROt2pp: L proline transport in via proton symport, periplasmatic | proton [periplasm] + L-proline [periplasm] → proton [cytosol] + L-proline [cytosol] | several | - | - | -
PROt4pp: Na+/Proline-L Symporter, periplasmatic | Sodium [periplasm] + L-proline [periplasm] → Sodium [cytosol] + L-proline [cytosol] | several | - | - | -
PTRCtex: Putrescine diffusion extracellular to periplasm | Putrescine [extracellular space] ⇌ Putrescine [periplasm] | several | - | - | -
PTRCabcpp: Putrescine-ABC transport, periplasmatic | ATP [cytosol] + Water [cytosol] + Putrescine [periplasm] → ADP [cytosol] + proton [cytosol] + hydrogenphosphate [cytosol] + Putrescine [cytosol] | several | 3.6.3.31 | - | -
PTRCt2pp: putrescine transport in via proton symport, periplasmatic | proton [periplasm] + Putrescine [periplasm] → proton [cytosol] + Putrescine [cytosol] | several | - | - | -
PYRtex: pyruvate diffusion extracellular to periplasm | Pyruvate [extracellular space] ⇌ Pyruvate [periplasm] | several | - | - | -
RIB_Dtex: D-ribose diffusion extracellular to periplasm | D-ribose [extracellular space] ⇌ D-ribose [periplasm] | several | - | - | -
RIBabcpp: D-ribose transport via ABC system, periplasmatic | ATP [cytosol] + Water [cytosol] + D-ribose [periplasm] → ADP [cytosol] + proton [cytosol] + hydrogenphosphate [cytosol] + D-ribose [cytosol] | several | 3.6.3.17 | - | -
RIBABCtepp: D-ribose transport out via ABC system, periplasmatic | ATP [cytosol] + Water [cytosol] + D-ribose [cytosol] → ADP [cytosol] + proton [cytosol] + hydrogenphosphate [cytosol] + D-ribose [periplasm] | several | - | - | -
RMNtex: L-Rhamnose diffusion extracellular to periplasm | L-Rhamnose [extracellular space] ⇌ L-Rhamnose [periplasm] | several | - | - | -
RMNt2pp: L-rhamnose transport via proton symport, periplasmatic | proton [periplasm] + L-Rhamnose [periplasm] ⇌ proton [cytosol] + L-Rhamnose [cytosol] | several | - | - | -
SALCNtex: Salicin diffusion extracellular to periplasm | Salicin [extracellular space] ⇌ Salicin [periplasm] | several | - | - | -
SALCptspp: salicin transport via PEP:Pyr PTS, periplasmatic | Phosphoenolpyruvate [cytosol] + Salicin [periplasm] → Pyruvate [cytosol] + Salicin 6-phosphate [cytosol] | several | - | - | -
SBT_Dtex: D-glucitol diffusion extracellular to periplasm | D-glucitol [extracellular space] ⇌ D-glucitol [periplasm] | several | - | - | -
SBTptspp: D sorbitol transport via PEPPyr PTS, periplasmatic | Phosphoenolpyruvate [cytosol] + D-glucitol [periplasm] → Pyruvate [cytosol] + D-Sorbitol 6-phosphate [cytosol] | several | - | - | -
SBTt6pp: D sorbitol transport in via proton symport, periplasmatic | proton [periplasm] + D-glucitol [periplasm] ⇌ proton [cytosol] + D-glucitol [cytosol] | several | - | - | -
SELNItex: selenite diffusion extracellular to periplasm | selenite [extracellular space] ⇌ selenite [periplasm] | several | - | - | -
SELtex: selenate diffusion extracellular to periplasm | selenate [extracellular space] ⇌ selenate [periplasm] | several | - | - | -
SER_Dtex: D-serine diffusion extracellular to periplasm | D-serine [extracellular space] ⇌ D-serine [periplasm] | several | - | - | -
DSERt2rpp: d_Serine transport via proton symport, periplasmatic | proton [periplasm] + D-serine [periplasm] ⇌ proton [cytosol] + D-serine [cytosol] | several | - | - | -
SER_Ltex: L-serine diffusion extracellular to periplasm | L-serine [extracellular space] ⇌ L-serine [periplasm] | several | - | - | -
r2471pp: Major Facilitator (Mfs) Tcdb:2.A.18.8.1, periplasmatic | proton [periplasm] + L-serine [periplasm] → proton [cytosol] + L-serine [cytosol] | several | - | - | -
r2526pp: Major Facilitator (Mfs) Tcdb:2.A.1.44.1, periplasmatic | L-serine [periplasm] ⇌ L-serine [cytosol] | several | - | - | -
SHEMEtex: Siroheme diffusion extracellular to periplasm | Siroheme [extracellular space] ⇌ Siroheme [periplasm] | several | - | - | -
SHEMEabcpp: Siroheme transport via ABC system, periplasmatic | ATP [cytosol] + Water [cytosol] + Siroheme [periplasm] → ADP [cytosol] + proton [cytosol] + hydrogenphosphate [cytosol] + Siroheme [cytosol] | several | - | - | -
SO4tex: sulfate diffusion extracellular to periplasm | sulfate [extracellular space] ⇌ sulfate [periplasm] | several | - | - | -
SULabcpp: sulfate transport via ABC system, periplasmatic | ATP [cytosol] + Water [cytosol] + sulfate [periplasm] → ADP [cytosol] + proton [cytosol] + hydrogenphosphate [cytosol] + sulfate [cytosol] | several | 3.6.3.25 | - | -
SPMDtex: Spermidine diffusion extracellular to periplasm | Spermidine [extracellular space] ⇌ Spermidine [periplasm] | several | - | - | -
SPMDabcpp: spermidine transport via ABC system, periplasmatic | ATP [cytosol] + Water [cytosol] + Spermidine [periplasm] → ADP [cytosol] + proton [cytosol] + hydrogenphosphate [cytosol] + Spermidine [cytosol] | several | 3.6.3.31 | - | -
SUCRtex: Sucrose diffusion extracellular to periplasm | Sucrose [extracellular space] ⇌ Sucrose [periplasm] | several | - | - | -
SUCptspp: sucrose transport via PEP:Pyr PTS, periplasmatic | Phosphoenolpyruvate [cytosol] + Sucrose [periplasm] → Pyruvate [cytosol] + Sucrose 6-phosphate [cytosol] | several | - | - | -
TAURtex: Taurine diffusion extracellular to periplasm | Taurine [extracellular space] ⇌ Taurine [periplasm] | several | - | - | -
TCHOLAtex: Taurocholate diffusion extracellular to periplasm | taurocholate [extracellular space] ⇌ taurocholate [periplasm] | several | - | - | -
TDCHOLAtex: taurochenodeoxycholate diffusion extracellular to periplasm | taurochenodeoxycholate [extracellular space] ⇌ taurochenodeoxycholate [periplasm] | several | - | - | -
TDECHOLAtex: Taurodeoxycholic acid diffusion extracellular to periplasm | Taurodeoxycholic acid [extracellular space] ⇌ Taurodeoxycholic acid [periplasm] | several | - | - | -
THMtex: Thiamin diffusion extracellular to periplasm | Thiamin [extracellular space] ⇌ Thiamin [periplasm] | several | - | - | -
THMabcpp: thiamine transport via ABC system, periplasmatic | ATP [cytosol] + Water [cytosol] + Thiamin [periplasm] → ADP [cytosol] + proton [cytosol] + hydrogenphosphate [cytosol] + Thiamin [cytosol] | several | - | - | -
THR_Ltex: L-threonine diffusion extracellular to periplasm | L-threonine [extracellular space] ⇌ L-threonine [periplasm] | several | - | - | -
THRt2rpp: L-threonine reversible transport via proton symport, periplasmatic | proton [periplasm] + L-threonine [periplasm] ⇌ proton [cytosol] + L-threonine [cytosol] | several | - | - | -
TMAOtex: Trimethylamine N-oxide diffusion extracellular to periplasm | Trimethylamine N-oxide [extracellular space] ⇌ Trimethylamine N-oxide [periplasm] | several | - | - | -
TMAtex: trimethylamine diffusion extracellular to periplasm | trimethylamine [extracellular space] ⇌ trimethylamine [periplasm] | several | - | - | -
TREtex: Trehalose diffusion extracellular to periplasm | Trehalose [extracellular space] ⇌ Trehalose [periplasm] | several | - | - | -
TREptspp: trehalose transport via PEP:Pyr PTS, periplasmatic | Phosphoenolpyruvate [cytosol] + Trehalose [periplasm] → Pyruvate [cytosol] + alpha,alpha-Trehalose 6-phosphate [cytosol] | several | 2.7.1.69 | - | -
TRP_Ltex: L-tryptophan diffusion extracellular to periplasm | L-tryptophan [extracellular space] ⇌ L-tryptophan [periplasm] | several | - | - | -
TRPt2rpp: L-tryptophan reversible transport via proton symport, periplasmatic | proton [periplasm] + L-tryptophan [periplasm] ⇌ proton [cytosol] + L-tryptophan [cytosol] | several | - | - | -
TSULtex: thiosulfate(2-) diffusion extracellular to periplasm | thiosulfate(2-) [extracellular space] ⇌ thiosulfate(2-) [periplasm] | several | - | - | -
TSULabcpp: thiosulfate transport via ABC system, periplasmatic | ATP [cytosol] + Water [cytosol] + thiosulfate(2-) [periplasm] → ADP [cytosol] + proton [cytosol] + hydrogenphosphate [cytosol] + thiosulfate(2-) [cytosol] | several | 3.6.3.25 | - | -
TTDCAtex: tetradecanoate (n-C14:0) diffusion extracellular to periplasm | tetradecanoate (n-C14:0) [extracellular space] ⇌ tetradecanoate (n-C14:0) [periplasm] | several | - | - | -
TTDCAt2pp: Tetradecanoate transport via proton symport, periplasmatic | proton [periplasm] + tetradecanoate (n-C14:0) [periplasm] → proton [cytosol] + tetradecanoate (n-C14:0) [cytosol] | several | - | - | -
TYR_Ltex: L-tyrosine diffusion extracellular to periplasm | L-tyrosine [extracellular space] ⇌ L-tyrosine [periplasm] | several | - | - | -
TYRt2rpp: L-tyrosine reversible transport via proton symport, periplasmatic | proton [periplasm] + L-tyrosine [periplasm] ⇌ proton [cytosol] + L-tyrosine [cytosol] | several | - | - | -
URAtex: uracil diffusion extracellular to periplasm | uracil [extracellular space] ⇌ uracil [periplasm] | several | - | - | -
URAt2pp: uracil transport in via proton symport, periplasmatic | proton [periplasm] + uracil [periplasm] → proton [cytosol] + uracil [cytosol] | several | - | - | -
VAL_Ltex: L-valine diffusion extracellular to periplasm | L-valine [extracellular space] ⇌ L-valine [periplasm] | several | - | - | -
VALabcpp: L-valine transport via ABC system, periplasmatic | ATP [cytosol] + Water [cytosol] + L-valine [periplasm] → ADP [cytosol] + proton [cytosol] + hydrogenphosphate [cytosol] + L-valine [cytosol] | several | - | - | -
VALt2rpp: L-valine reversible transport via proton symport, periplasmatic | proton [periplasm] + L-valine [periplasm] ⇌ proton [cytosol] + L-valine [cytosol] | several | - | - | -
XANtex: Xanthine diffusion extracellular to periplasm | Xanthine [extracellular space] ⇌ Xanthine [periplasm] | several | - | - | -
XANt2pp: xanthine transport in via proton symport, periplasmatic | proton [periplasm] + Xanthine [periplasm] → proton [cytosol] + Xanthine [cytosol] | several | - | - | -
XTSNtex: xanthosine diffusion extracellular to periplasm | xanthosine [extracellular space] ⇌ xanthosine [periplasm] | several | - | - | -
XTSNt2rpp: Xanthosine transport via proton symport (periplasm), periplasmatic | proton [periplasm] + xanthosine [periplasm] ⇌ proton [cytosol] + xanthosine [cytosol] | several | - | - | -
XYL_Dtex: aldehydo-D-xylose diffusion extracellular to periplasm | aldehydo-D-xylose [extracellular space] ⇌ aldehydo-D-xylose [periplasm] | several | - | - | -
XYLabcpp: D-xylose transport via ABC system, periplasmatic | ATP [cytosol] + Water [cytosol] + aldehydo-D-xylose [periplasm] → ADP [cytosol] + proton [cytosol] + hydrogenphosphate [cytosol] + aldehydo-D-xylose [cytosol] | several | - | - | -
XYLtpp: D-Xylose Reversible Transport, periplasmatic | aldehydo-D-xylose [periplasm] ⇌ aldehydo-D-xylose [cytosol] | several | - | - | -
ZN2tex: Zinc diffusion extracellular to periplasm | Zinc [extracellular space] ⇌ Zinc [periplasm] | several | - | - | -
ZNabcpp: zinc transport via ABC system, periplasmatic | ATP [cytosol] + Water [cytosol] + Zinc [periplasm] → ADP [cytosol] + proton [cytosol] + hydrogenphosphate [cytosol] + Zinc [cytosol] | several | 3.6.3.5 | - | -